Anaplerotic Reactions in an organism or community that the file does not name
Subsystem of GintestinalisAssemblageAWB (maureencarey/paradigm), a genome-scale metabolic model of an organism or community that the file does not name. It holds 5 reactions and 4 genes.
The model file names no subsystems; reactions are grouped by the subsystem or pathway that their identifiers have in BiGG, VMH, KEGG or MetaCyc, so a group may be only a fragment of its pathway.

- L-Malate + NAD+ -> CO2 + NADH + Pyruvate in the cytosol. Malic enzyme (NAD) (EC 1.1.1.39, 1.1.1.38), encoded by GL50803_14285-t26_1-p1.
- H2O + Inorganic triphosphate -> H+ + Phosphate + Diphosphate in the cytosol. Inorganic triphosphatase (EC 3.6.1.25), encoded by GL50803_8074-t26_1-p1.
- H2O + Diphosphate -> H+ + 2 Phosphate in the cytosol. Inorganic diphosphatase (EC 3.6.1.1), encoded by GL50803_8074-t26_1-p1 or GL50803_8163-t26_1-p1.
- ATP + Oxaloacetate -> ADP + CO2 + Phosphoenolpyruvate in the cytosol. Phosphoenolpyruvate carboxykinase (EC 4.1.1.49), encoded by GL50803_10623-t26_1-p1.
- CO2 + H2O + Phosphoenolpyruvate -> H+ + Oxaloacetate + Phosphate in the cytosol. Phosphoenolpyruvate carboxylase (EC 4.1.1.31), no gene assigned.

Genes: GL50803_14285-t26_1-p1, GL50803_10623-t26_1-p1, GL50803_8074-t26_1-p1, GL50803_8163-t26_1-p1